Lactobacillus pantheris DSM 15945 = JCM 12539 = NBRC 106106 (Tjmoutinho/Lactobacillus): Pentose phosphate pathway
Organism: Lacticaseibacillus pantheris DSM 15945 = JCM 12539 = NBRC 106106
14 reactions and 13 genes.
The model file names no subsystems; reactions are grouped by the subsystem or pathway that their identifiers have in BiGG, VMH, KEGG or MetaCyc, so a group may be only a fragment of its pathway.

- ATP + D-Ribose <-> ADP + H+ + ribose-5-phosphate in the cytosol. ATP:D-ribose 5-phosphotransferase (EC 2.7.1.15), encoded by 1423783_._5_._peg_._1096.
- ATP + ribose-5-phosphate <-> AMP + H+ + PRPP in the cytosol. ATP:D-ribose-5-phosphate diphosphotransferase (EC 2.7.6.1), encoded by 1423783_._5_._peg_._1525 or 1423783_._5_._peg_._834.
- Ribose 1-phosphate <-> ribose-5-phosphate in the cytosol. D-Ribose 1,5-phosphomutase (EC 5.4.2.2, 5.4.2.7), encoded by 1423783_._5_._peg_._668 or 1423783_._5_._peg_._1707.
- ATP + 2-keto-3-deoxygluconate <-> ADP + H+ + 2-Keto-3-deoxy-6-phosphogluconate in the cytosol. ATP:2-dehydro-3-deoxy-D-gluconate 6-phosphotransferase (EC 2.7.1.178, 2.7.1.45), encoded by 1423783_._5_._peg_._1481.
- deoxyribose-1-phosphate <-> deoxyribose-5-phosphate in the cytosol. 2-Deoxy-D-ribose 1-phosphate 1,5-phosphomutase (EC 5.4.2.7), encoded by 1423783_._5_._peg_._668.
- deoxyribose-5-phosphate <-> Acetaldehyde + Glyceraldehyde3-phosphate in the cytosol. 2-deoxy-D-ribose-5-phosphate acetaldehyde-lyase (D-glyceraldehyde-3-phosphate-forming) (EC 4.1.2.4), encoded by 1423783_._5_._peg_._1190.
- ADP + H+ + deoxyribose-5-phosphate <-> ATP + Thyminose in the cytosol. Deoxyribokinase (EC 2.7.1.15), encoded by 1423783_._5_._peg_._1096.
- ATP + GLCN <-> ADP + H+ + 6-Phospho-D-gluconate in the cytosol. ATP:D-Gluconate 6-phosphotransferase (EC 2.7.1.12), encoded by 1423783_._5_._peg_._2406 or 1423783_._5_._peg_._2406.
- NADP + 6-Phospho-D-gluconate -> NADPH + CO2 + D-Ribulose5-phosphate in the cytosol. 6-Phospho-D-gluconate:NADP+ 2-oxidoreductase (decarboxylating) (EC 1.1.1.351, 1.1.1.44), encoded by 1423783_._5_._peg_._581.
- D-Ribulose5-phosphate <-> D-Xylulose5-phosphate in the cytosol. D-Ribulose-5-phosphate 3-epimerase (EC 5.1.3.1), encoded by 1423783_._5_._peg_._973.
- Phosphate + D-Xylulose5-phosphate -> H2O + Glyceraldehyde3-phosphate + Acetylphosphate in the cytosol. D-Xylulose 5-phosphate D-glyceraldehyde-3-phosphate-lyase (adding phosphate; acetyl-phosphate-forming) (EC 4.1.2.22, 4.1.2.9), encoded by 1423783_._5_._peg_._498.
- D-Ribulose5-phosphate -> ribose-5-phosphate in the cytosol. D-ribose-5-phosphate aldose-ketose-isomerase (EC 5.3.1.6), no gene assigned.
- NADP + beta-D-Glucose 6-phosphate <-> NADPH + H+ + 6-phospho-D-glucono-1-5-lactone in the cytosol. beta-D-Glucose-6-phosphate:NADP+ 1-oxoreductase (EC 1.1.1.49), encoded by 1423783_._5_._peg_._1186.
- H2O + 6-phospho-D-glucono-1-5-lactone -> H+ + 6-Phospho-D-gluconate in the cytosol. 6-Phospho-D-glucono-1,5-lactone lactonohydrolase (EC 3.1.1.31), encoded by 1423783_._5_._peg_._1568.

Genes: 1423783_._5_._peg_._1096, 1423783_._5_._peg_._1481, 1423783_._5_._peg_._973, 1423783_._5_._peg_._1568, 1423783_._5_._peg_._668, 1423783_._5_._peg_._1190, 1423783_._5_._peg_._1525, 1423783_._5_._peg_._834, 1423783_._5_._peg_._581, 1423783_._5_._peg_._498, 1423783_._5_._peg_._2406, 1423783_._5_._peg_._1186, 1423783_._5_._peg_._1707